Lactobacillus casei LC2W (Tjmoutinho/Lactobacillus): Transport
Organism: Lacticaseibacillus casei LC2W
112 reactions and 123 genes.
The model file names no subsystems; reactions are grouped by the subsystem or pathway that their identifiers have in BiGG, VMH, KEGG or MetaCyc, so a group may be only a fragment of its pathway.

reaction | equation | compartment | EC | gene rule | PMID
rxn10118_c: hydrogenase (ubiquinone-8: 2 protons) | 2 H+ [cytosol] + H2 [cytosol] + Ubiquinone-8 [cytosol] -> 2 H+ [extracellular] + Ubiquinol-8 [cytosol] | several | 1.18.99.1 | 999378_._3_._peg_._14 or 999378_._3_._peg_._15 or 999378_._3_._peg_._2310 | -
rxn05614_c: L-methionine R-oxide transport via ABC system | H2O [cytosol] + ATP [cytosol] + L-methionine R-oxide [extracellular] -> ADP [cytosol] + Phosphate [cytosol] + H+ [cytosol] + L-methionine R-oxide [cytosol] | several | - | (999378_._3_._peg_._1309 or 999378_._3_._peg_._1310 or 999378_._3_._peg_._480) and 999378_._3_._peg_._1312 | -
rxn10344_c: Lead (Pb+2) ABC transporter | H2O [cytosol] + ATP [cytosol] + Pb [cytosol] -> ADP [cytosol] + Phosphate [cytosol] + H+ [cytosol] + Pb [extracellular] | several | - | 999378_._3_._peg_._112 or 999378_._3_._peg_._1887 or 999378_._3_._peg_._67 | -
rxn05582_c: glycine transport in/out via proton symport | Glycine [extracellular] + H+ [extracellular] <-> Glycine [cytosol] + H+ [cytosol] | several | 2.A.3.1.- | 999378_._3_._peg_._1160 | -
rxn05542_c: oligopeptide-transporting ATPase | H2O [cytosol] + ATP [cytosol] + L-alanylglycine [extracellular] -> ADP [cytosol] + Phosphate [cytosol] + H+ [cytosol] + L-alanylglycine [cytosol] | several | 3.6.3.23, 3.A.1.5.- | (999378_._3_._peg_._1751 or 999378_._3_._peg_._2020 or 999378_._3_._peg_._2159) or (999378_._3_._peg_._1749 or 999378_._3_._peg_._2023 or 999378_._3_._peg_._2161) or (999378_._3_._peg_._1752 or 999378_._3_._peg_._2021 or 999378_._3_._peg_._2160) or (999378_._3_._peg_._1338 or 999378_._3_._peg_._168 or 999378_._3_._peg_._1748 or 999378_._3_._peg_._2061 or 999378_._3_._peg_._2163 or 999378_._3_._peg_._2932 or 999378_._3_._peg_._305) | -
rxn05545_c: Dipeptide transport via ABC system (ala-thr) | H2O [cytosol] + ATP [cytosol] + ala-L-Thr-L [extracellular] -> ADP [cytosol] + Phosphate [cytosol] + H+ [cytosol] + ala-L-Thr-L [cytosol] | several | 3.A.1.5.- | (999378_._3_._peg_._1751 or 999378_._3_._peg_._2020 or 999378_._3_._peg_._2159) or (999378_._3_._peg_._1749 or 999378_._3_._peg_._2023 or 999378_._3_._peg_._2161) or (999378_._3_._peg_._1752 or 999378_._3_._peg_._2021 or 999378_._3_._peg_._2160) or (999378_._3_._peg_._1338 or 999378_._3_._peg_._168 or 999378_._3_._peg_._1748 or 999378_._3_._peg_._2061 or 999378_._3_._peg_._2163 or 999378_._3_._peg_._2932 or 999378_._3_._peg_._305) | -
rxn05541_c: Dipeptide transport via ABC system (ala-glu) | H2O [cytosol] + ATP [cytosol] + ala-L-glu-L [extracellular] -> ADP [cytosol] + Phosphate [cytosol] + H+ [cytosol] + ala-L-glu-L [cytosol] | several | 3.A.1.5.- | (999378_._3_._peg_._1751 or 999378_._3_._peg_._2020 or 999378_._3_._peg_._2159) or (999378_._3_._peg_._1749 or 999378_._3_._peg_._2023 or 999378_._3_._peg_._2161) or (999378_._3_._peg_._1752 or 999378_._3_._peg_._2021 or 999378_._3_._peg_._2160) or (999378_._3_._peg_._1338 or 999378_._3_._peg_._168 or 999378_._3_._peg_._1748 or 999378_._3_._peg_._2061 or 999378_._3_._peg_._2163 or 999378_._3_._peg_._2932 or 999378_._3_._peg_._305) | -
rxn05647_c: salicin transport via PEP:Pyr PTS | Phosphoenolpyruvate [cytosol] + Salicin [extracellular] <-> Pyruvate [cytosol] + Salicin-6P [cytosol] | several | - | (999378_._3_._peg_._1235 or 999378_._3_._peg_._2292) and (999378_._3_._peg_._1235 or 999378_._3_._peg_._2292) and (999378_._3_._peg_._1235 or 999378_._3_._peg_._2292) and 999378_._3_._peg_._1902 | -
rxn05569_c: D-glucosamine transport via PEP:Pyr PTS | Phosphoenolpyruvate [cytosol] + GLUM [extracellular] <-> Pyruvate [cytosol] + D-Glucosamine phosphate [cytosol] | several | - | 999378_._3_._peg_._1902 | -
rxn05560_c: D-fructose transport via PEP:Pyr PTS | Phosphoenolpyruvate [cytosol] + D-Fructose [extracellular] <-> Pyruvate [cytosol] + D-fructose-1-phosphate [cytosol] | several | - | (999378_._3_._peg_._1484 or 999378_._3_._peg_._397) and (999378_._3_._peg_._1484 or 999378_._3_._peg_._397) and 999378_._3_._peg_._1484 and 999378_._3_._peg_._1902 | -
rxn05617_c: mannitol transport via PEP:Pyr PTS | Phosphoenolpyruvate [cytosol] + D-Mannitol [extracellular] <-> Pyruvate [cytosol] + D-mannitol-1-phosphate [cytosol] | several | - | (999378_._3_._peg_._3033 or 999378_._3_._peg_._446) and (999378_._3_._peg_._3033 or 999378_._3_._peg_._446) and 999378_._3_._peg_._1902 and 999378_._3_._peg_._3031 | -
rxn05607_c: maltose transport via PEP:Pyr PTS | Phosphoenolpyruvate [cytosol] + Maltose [extracellular] <-> Pyruvate [cytosol] + maltose-6-phosphate [cytosol] | several | - | 999378_._3_._peg_._1902 and 999378_._3_._peg_._2798 and 999378_._3_._peg_._2798 | -
rxn05655_c: sucrose transport via PEP:Pyr PTS | Phosphoenolpyruvate [cytosol] + Sucrose [extracellular] <-> Pyruvate [cytosol] + 6-Phosphosucrose [cytosol] | several | - | (999378_._3_._peg_._2202 or 999378_._3_._peg_._2203) and (999378_._3_._peg_._2202 or 999378_._3_._peg_._2203) and 999378_._3_._peg_._1902 | -
rxn05567_c: Galactitol transport via PEP:Pyr PTS | Phosphoenolpyruvate [cytosol] + Dulcose [extracellular] <-> Pyruvate [cytosol] + Galactitol 1-phosphate [cytosol] | several | - | 999378_._3_._peg_._1902 and 999378_._3_._peg_._2762 and 999378_._3_._peg_._2877 | -
rxn05485_c: N-Acetyl-D-glucosamine transport via PEP:Pyr PTS | Phosphoenolpyruvate [cytosol] + N-Acetyl-D-glucosamine [extracellular] <-> Pyruvate [cytosol] + N-Acetyl-D-glucosamine 6-phosphate [cytosol] | several | - | 999378_._3_._peg_._1902 | -
rxn05501_c: arbutin transport via PEP:Pyr PTS | Phosphoenolpyruvate [cytosol] + Ursin [extracellular] <-> Pyruvate [cytosol] + Arbutin-6P [cytosol] | several | - | (999378_._3_._peg_._1235 or 999378_._3_._peg_._2292) and (999378_._3_._peg_._1235 or 999378_._3_._peg_._2292) and (999378_._3_._peg_._1235 or 999378_._3_._peg_._2292) and 999378_._3_._peg_._1902 | -
rxn10865_c: Lactose transport via PEP:Pyr PTS | Phosphoenolpyruvate [cytosol] + LACT [extracellular] <-> Pyruvate [cytosol] + Lactose-6-phosphate [cytosol] | several | - | (999378_._3_._peg_._3063 or 999378_._3_._peg_._721) or (999378_._3_._peg_._3065 or 999378_._3_._peg_._723) or (999378_._3_._peg_._3063 or 999378_._3_._peg_._721) | -
rxn10184_c: D-sorbitol transport via PEP:Pyr PTS | Phosphoenolpyruvate [cytosol] + Sorbitol [extracellular] <-> Pyruvate [cytosol] + Sorbitol 6-phosphate [cytosol] | several | - | 999378_._3_._peg_._1902 and 999378_._3_._peg_._2828 and 999378_._3_._peg_._2830 | -
rxn05610_c: D-mannose transport via PEP:Pyr PTS | Phosphoenolpyruvate [cytosol] + D-Mannose [extracellular] <-> Pyruvate [cytosol] + D-mannose-6-phosphate [cytosol] | several | - | (999378_._3_._peg_._2848 or 999378_._3_._peg_._2962 or 999378_._3_._peg_._369 or 999378_._3_._peg_._410 or 999378_._3_._peg_._423) or ((999378_._3_._peg_._2849 or 999378_._3_._peg_._2963 or 999378_._3_._peg_._368) and (999378_._3_._peg_._2964 or 999378_._3_._peg_._473) and 999378_._3_._peg_._1902 and 999378_._3_._peg_._2964) | -
rxn05226_c: D-glucose transport via PEP:Pyr PTS | D-Glucose [extracellular] + Phosphoenolpyruvate [cytosol] <-> Pyruvate [cytosol] + D-glucose-6-phosphate [cytosol] | several | - | 999378_._3_._peg_._1902 or (999378_._3_._peg_._2798 and 999378_._3_._peg_._2798) | -
rxn02005_c: trehalose transport via PEP:Pyr PTS | Phosphoenolpyruvate [cytosol] + TRHL [extracellular] <-> Pyruvate [cytosol] + Trehalose 6-phosphate [cytosol] | several | - | 999378_._3_._peg_._1902 and 999378_._3_._peg_._681 and 999378_._3_._peg_._681 | -
rxn05518_c: cellobiose transport via PEP:Pyr PTS | Phosphoenolpyruvate [cytosol] + CELB [extracellular] <-> Pyruvate [cytosol] + cellobiose 6-phoshate [cytosol] | several | - | ((999378_._3_._peg_._1921 or 999378_._3_._peg_._2176 or 999378_._3_._peg_._2758 or 999378_._3_._peg_._2949 or 999378_._3_._peg_._511) and (999378_._3_._peg_._1922 or 999378_._3_._peg_._2172 or 999378_._3_._peg_._2752 or 999378_._3_._peg_._2952 or 999378_._3_._peg_._510)) or (999378_._3_._peg_._1923 or 999378_._3_._peg_._2353 or 999378_._3_._peg_._2753 or 999378_._3_._peg_._2951 or 999378_._3_._peg_._512) | -
rxn05516_c: Cadmium-translocating P-type ATPase | H2O [cytosol] + ATP [cytosol] + Cd2+ [cytosol] -> ADP [cytosol] + Phosphate [cytosol] + H+ [cytosol] + Cd2+ [extracellular] | several | 3.6.3.3, 3.6.3.46, 3.A.3.-.- | 999378_._3_._peg_._112 or 999378_._3_._peg_._1887 or 999378_._3_._peg_._67 | -
rxn05158_c: ATP phosphohydrolase (glycerol-3-phosphate-importing) | H2O [cytosol] + ATP [cytosol] + Glycerol-3-phosphate [extracellular] -> ADP [cytosol] + Phosphate [cytosol] + H+ [cytosol] + Glycerol-3-phosphate [cytosol] | several | 3.6.3.20, 7.6.2.j | 999378_._3_._peg_._2896 or 999378_._3_._peg_._2894 or 999378_._3_._peg_._2895 | -
rxn05319_c: H2Ot5 | H2O [cytosol] -> H2O [extracellular] | several | - | - | -
rxn05539_c: oligopeptide-transporting ATPase | H2O [cytosol] + ATP [cytosol] + Cys-Gly [extracellular] -> ADP [cytosol] + Phosphate [cytosol] + H+ [cytosol] + Cys-Gly [cytosol] | several | 3.6.3.23, 3.A.1.5.- | (999378_._3_._peg_._1751 or 999378_._3_._peg_._2020 or 999378_._3_._peg_._2159) or (999378_._3_._peg_._1749 or 999378_._3_._peg_._2023 or 999378_._3_._peg_._2161) or (999378_._3_._peg_._1752 or 999378_._3_._peg_._2021 or 999378_._3_._peg_._2160) or (999378_._3_._peg_._1338 or 999378_._3_._peg_._168 or 999378_._3_._peg_._1748 or 999378_._3_._peg_._2061 or 999378_._3_._peg_._2163 or 999378_._3_._peg_._2932 or 999378_._3_._peg_._305) | -
rxn05571_c: D-gluconate transport via proton symport, reversible | H+ [extracellular] + GLCN [extracellular] <-> H+ [cytosol] + GLCN [cytosol] | several | - | 999378_._3_._peg_._229 | -
rxn05466_c: Ammonia transport via diffusion | NH3 [extracellular] <-> NH3 [cytosol] | several | - | 999378_._3_._peg_._705 | -
rxn05585_c: hexanesulfonate transport via ABC system | H2O [cytosol] + ATP [cytosol] + hexanesulfonate [extracellular] -> ADP [cytosol] + Phosphate [cytosol] + H+ [cytosol] + hexanesulfonate [cytosol] | several | - | 999378_._3_._peg_._2550 | -
rxn05555_c: iron (II) transport via ABC system | H2O [cytosol] + ATP [cytosol] + Fe2+ [extracellular] -> ADP [cytosol] + Phosphate [cytosol] + H+ [cytosol] + Fe2+ [cytosol] | several | - | 999378_._3_._peg_._1962 | -
rxn05535_c: oligopeptide-transporting ATPase | H2O [cytosol] + ATP [cytosol] + Gly-Met [extracellular] -> ADP [cytosol] + Phosphate [cytosol] + H+ [cytosol] + Gly-Met [cytosol] | several | 3.6.3.23, 3.A.1.5.- | (999378_._3_._peg_._1751 or 999378_._3_._peg_._2020 or 999378_._3_._peg_._2159) or (999378_._3_._peg_._1749 or 999378_._3_._peg_._2023 or 999378_._3_._peg_._2161) or (999378_._3_._peg_._1752 or 999378_._3_._peg_._2021 or 999378_._3_._peg_._2160) or (999378_._3_._peg_._1338 or 999378_._3_._peg_._168 or 999378_._3_._peg_._1748 or 999378_._3_._peg_._2061 or 999378_._3_._peg_._2163 or 999378_._3_._peg_._2932 or 999378_._3_._peg_._305) | -
rxn05145_c: phosphate-transporting ATPase | H2O [cytosol] + ATP [cytosol] + Phosphate [extracellular] <-> ADP [cytosol] + 2 Phosphate [cytosol] + H+ [cytosol] | several | 3.6.3.27, 3.A.1.7.-, 7.3.2.1 | (999378_._3_._peg_._1014 or 999378_._3_._peg_._1425) and (999378_._3_._peg_._1017 or 999378_._3_._peg_._1018) and 999378_._3_._peg_._1015 and 999378_._3_._peg_._1016 | -
rxn05219_c: nonpolar-amino-acid-transporting ATPase | H2O [cytosol] + ATP [cytosol] + L-Methionine [extracellular] -> ADP [cytosol] + Phosphate [cytosol] + L-Methionine [cytosol] + H+ [cytosol] | several | 3.6.3.22 | (999378_._3_._peg_._1309 or 999378_._3_._peg_._1310 or 999378_._3_._peg_._480) and 999378_._3_._peg_._1312 | -
rxn10113_c: cytochrome oxidase bo3 (ubiquinol-8: 2.5 protons) | 0.5 O2 [cytosol] + 2.5 H+ [cytosol] + Ubiquinol-8 [cytosol] -> H2O [cytosol] + 2.5 H+ [extracellular] + Ubiquinone-8 [cytosol] | several | - | (999378_._3_._peg_._14 or 999378_._3_._peg_._15 or 999378_._3_._peg_._2309) and (999378_._3_._peg_._14 or 999378_._3_._peg_._15 or 999378_._3_._peg_._2310) | -
rxn05184_c: Choline ABC transport | H2O [cytosol] + ATP [cytosol] + Choline sulfate [extracellular] -> ADP [cytosol] + Phosphate [cytosol] + H+ [cytosol] + Choline sulfate [cytosol] | several | - | 999378_._3_._peg_._64 | -
rxn05150_c: zinc transport via ABC system | H2O [cytosol] + ATP [cytosol] + Zn2+ [extracellular] -> ADP [cytosol] + Phosphate [cytosol] + Zn2+ [cytosol] + H+ [cytosol] | several | 3.A.1.15.-, 7.2.2.s | 999378_._3_._peg_._240 | -
rxn05159_c: choline transport via ABC system | H2O [cytosol] + ATP [cytosol] + Choline [extracellular] -> ADP [cytosol] + Phosphate [cytosol] + H+ [cytosol] + Choline [cytosol] | several | - | 999378_._3_._peg_._64 | -
rxn05533_c: oligopeptide-transporting ATPase | H2O [cytosol] + ATP [cytosol] + ala-L-asp-L [extracellular] -> ADP [cytosol] + Phosphate [cytosol] + H+ [cytosol] + ala-L-asp-L [cytosol] | several | 3.6.3.23, 3.A.1.5.- | (999378_._3_._peg_._1751 or 999378_._3_._peg_._2020 or 999378_._3_._peg_._2159) or (999378_._3_._peg_._1749 or 999378_._3_._peg_._2023 or 999378_._3_._peg_._2161) or (999378_._3_._peg_._1752 or 999378_._3_._peg_._2021 or 999378_._3_._peg_._2160) or (999378_._3_._peg_._1338 or 999378_._3_._peg_._168 or 999378_._3_._peg_._1748 or 999378_._3_._peg_._2061 or 999378_._3_._peg_._2163 or 999378_._3_._peg_._2932 or 999378_._3_._peg_._305) | -
rxn05612_c: melibiose transport in via symport | H+ [extracellular] + Melibiose [extracellular] <-> H+ [cytosol] + Melibiose [cytosol] | several | - | 999378_._3_._peg_._1957 | -
rxn05552_c: ethanesulfonate transport via ABC system | H2O [cytosol] + ATP [cytosol] + ethanesulfonate [extracellular] -> ADP [cytosol] + Phosphate [cytosol] + H+ [cytosol] + ethanesulfonate [cytosol] | several | - | 999378_._3_._peg_._2550 | -
rxn05172_c: ATP phosphohydrolase (taurine-importing) | H2O [cytosol] + ATP [cytosol] + Taurine [extracellular] -> ADP [cytosol] + Phosphate [cytosol] + H+ [cytosol] + Taurine [cytosol] | several | 3.6.3.36, 3.A.1.17.- | 999378_._3_._peg_._2550 | -
rxn12850_c: Gly-Phe ABC transporters | H2O [cytosol] + ATP [cytosol] + Gly-Phe [extracellular] -> ADP [cytosol] + Phosphate [cytosol] + H+ [cytosol] + Gly-Phe [cytosol] | several | 3.A.1.5.- | (999378_._3_._peg_._1751 or 999378_._3_._peg_._2020 or 999378_._3_._peg_._2159) or (999378_._3_._peg_._1749 or 999378_._3_._peg_._2023 or 999378_._3_._peg_._2161) or (999378_._3_._peg_._1752 or 999378_._3_._peg_._2021 or 999378_._3_._peg_._2160) or (999378_._3_._peg_._1338 or 999378_._3_._peg_._168 or 999378_._3_._peg_._1748 or 999378_._3_._peg_._2061 or 999378_._3_._peg_._2163 or 999378_._3_._peg_._2932 or 999378_._3_._peg_._305) | -
rxn05649_c: D-serine transport via proton symport | H+ [extracellular] + D-Serine [extracellular] <-> H+ [cytosol] + D-Serine [cytosol] | several | 2.A.3.1.- | 999378_._3_._peg_._1160 | -
rxn05307_c: SERt2 | L-Serine [extracellular] + H+ [extracellular] <-> L-Serine [cytosol] + H+ [cytosol] | several | 2.A.42.-.- | 999378_._3_._peg_._1160 | -
rxn05671_c: D-xylose transport in via proton symport | H+ [extracellular] + Xylose [extracellular] <-> H+ [cytosol] + Xylose [cytosol] | several | - | 999378_._3_._peg_._631 | -
rxn05183_c: D-methionine transport via ABC system | H2O [cytosol] + ATP [cytosol] + D-Methionine [extracellular] -> ADP [cytosol] + Phosphate [cytosol] + H+ [cytosol] + D-Methionine [cytosol] | several | 7.4.2.j | (999378_._3_._peg_._1309 or 999378_._3_._peg_._1310 or 999378_._3_._peg_._480) and 999378_._3_._peg_._1312 | -
rxn05193_c: Butyro-betaine ABC transport | H2O [cytosol] + ATP [cytosol] + Butyro-betaine [extracellular] -> ADP [cytosol] + Phosphate [cytosol] + H+ [cytosol] + Butyro-betaine [cytosol] | several | - | (999378_._3_._peg_._2247 or 999378_._3_._peg_._2715) and (999378_._3_._peg_._2248 or 999378_._3_._peg_._2715) and (999378_._3_._peg_._2249 or 999378_._3_._peg_._2714) | -
rxn12848_c: Gly-Cys ABC transporters | H2O [cytosol] + ATP [cytosol] + Gly-Cys [extracellular] -> ADP [cytosol] + Phosphate [cytosol] + H+ [cytosol] + Gly-Cys [cytosol] | several | 3.A.1.5.- | (999378_._3_._peg_._1751 or 999378_._3_._peg_._2020 or 999378_._3_._peg_._2159) or (999378_._3_._peg_._1749 or 999378_._3_._peg_._2023 or 999378_._3_._peg_._2161) or (999378_._3_._peg_._1752 or 999378_._3_._peg_._2021 or 999378_._3_._peg_._2160) or (999378_._3_._peg_._1338 or 999378_._3_._peg_._168 or 999378_._3_._peg_._1748 or 999378_._3_._peg_._2061 or 999378_._3_._peg_._2163 or 999378_._3_._peg_._2932 or 999378_._3_._peg_._305) | -
rxn05202_c: Xanthine ion-coupled transport | H+ [extracellular] + XAN [extracellular] <-> H+ [cytosol] + XAN [cytosol] | several | 2.A.40.-.- | 999378_._3_._peg_._1248 | -
rxn05547_c: oligopeptide-transporting ATPase | H2O [cytosol] + ATP [cytosol] + Gly-Gln [extracellular] -> ADP [cytosol] + Phosphate [cytosol] + H+ [cytosol] + Gly-Gln [cytosol] | several | 3.6.3.23, 3.A.1.5.- | (999378_._3_._peg_._1751 or 999378_._3_._peg_._2020 or 999378_._3_._peg_._2159) or (999378_._3_._peg_._1749 or 999378_._3_._peg_._2023 or 999378_._3_._peg_._2161) or (999378_._3_._peg_._1752 or 999378_._3_._peg_._2021 or 999378_._3_._peg_._2160) or (999378_._3_._peg_._1338 or 999378_._3_._peg_._168 or 999378_._3_._peg_._1748 or 999378_._3_._peg_._2061 or 999378_._3_._peg_._2163 or 999378_._3_._peg_._2932 or 999378_._3_._peg_._305) | -
rxn05645_c: riboflavin transport in via proton symport | H+ [extracellular] + Riboflavin [extracellular] <-> H+ [cytosol] + Riboflavin [cytosol] | several | - | 999378_._3_._peg_._1508 | -
rxn05608_c: ATP phosphohydrolase (disaccharide-importing) | H2O [cytosol] + ATP [cytosol] + Amylotriose [extracellular] -> ADP [cytosol] + Phosphate [cytosol] + H+ [cytosol] + Amylotriose [cytosol] | several | 3.6.3.18 | 999378_._3_._peg_._1119 | -
rxn05494_c: D-alanine transport via proton symport | H+ [extracellular] + D-Alanine [extracellular] <-> H+ [cytosol] + D-Alanine [cytosol] | several | 2.A.3.1.- | 999378_._3_._peg_._1160 or 999378_._3_._peg_._1160 | -
rxn05549_c: monosaccharide-transporting ATPase | H2O [cytosol] + ATP [cytosol] + Thyminose [extracellular] -> ADP [cytosol] + Phosphate [cytosol] + H+ [cytosol] + Thyminose [cytosol] | several | 3.6.3.17 | 999378_._3_._peg_._323 and 999378_._3_._peg_._324 and 999378_._3_._peg_._325 | -
rxn05170_c: Maltose-ABC transport | H2O [cytosol] + ATP [cytosol] + Maltose [extracellular] -> ADP [cytosol] + Phosphate [cytosol] + H+ [cytosol] + Maltose [cytosol] | several | 3.6.3.18, 3.6.3.19, 3.A.1.1.- | 999378_._3_._peg_._1119 | -
rxn05594_c: Isethionate transport via ABC system | H2O [cytosol] + ATP [cytosol] + Isethionate [extracellular] -> ADP [cytosol] + Phosphate [cytosol] + H+ [cytosol] + Isethionate [cytosol] | several | - | 999378_._3_._peg_._2550 | -
rxn05512_c: butanesulfonate transport via ABC system | H2O [cytosol] + ATP [cytosol] + butanesulfonate [extracellular] -> ADP [cytosol] + Phosphate [cytosol] + H+ [cytosol] + butanesulfonate [cytosol] | several | - | 999378_._3_._peg_._2550 | -
rxn09674_c: L-lysine reversible transport via proton symport | L-Lysine [extracellular] + H+ [extracellular] <-> L-Lysine [cytosol] + H+ [cytosol] | several | - | 999378_._3_._peg_._1973 | -
rxn05181_c: Glycine betaine transport via ABC system | H2O [cytosol] + ATP [cytosol] + BET [extracellular] -> ADP [cytosol] + Phosphate [cytosol] + H+ [cytosol] + BET [cytosol] | several | 3.A.1.12.- | ((999378_._3_._peg_._2247 or 999378_._3_._peg_._2715) and (999378_._3_._peg_._2248 or 999378_._3_._peg_._2715) and (999378_._3_._peg_._2249 or 999378_._3_._peg_._2714)) or (999378_._3_._peg_._2249 or 999378_._3_._peg_._2714) | -
rxn12851_c: Gly-Try ABC transporters | H2O [cytosol] + ATP [cytosol] + Gly-Tyr [extracellular] -> ADP [cytosol] + Phosphate [cytosol] + H+ [cytosol] + Gly-Tyr [cytosol] | several | 3.A.1.5.- | (999378_._3_._peg_._1751 or 999378_._3_._peg_._2020 or 999378_._3_._peg_._2159) or (999378_._3_._peg_._1749 or 999378_._3_._peg_._2023 or 999378_._3_._peg_._2161) or (999378_._3_._peg_._1752 or 999378_._3_._peg_._2021 or 999378_._3_._peg_._2160) or (999378_._3_._peg_._1338 or 999378_._3_._peg_._168 or 999378_._3_._peg_._1748 or 999378_._3_._peg_._2061 or 999378_._3_._peg_._2163 or 999378_._3_._peg_._2932 or 999378_._3_._peg_._305) | -
rxn05195_c: ATP phosphohydrolase (ferric-ion-transporting) | H2O [cytosol] + ATP [cytosol] + fe3 [extracellular] -> ADP [cytosol] + Phosphate [cytosol] + H+ [cytosol] + fe3 [cytosol] | several | 3.6.3.30, 7.2.2.e | - | -
rxn05209_c: Proton sodium antiport | H+ [cytosol] + Na+ [extracellular] <-> H+ [extracellular] + Na+ [cytosol] | several | - | (999378_._3_._peg_._616 or 999378_._3_._peg_._817) or 999378_._3_._peg_._694 or 999378_._3_._peg_._694 | -
rxn05618_c: manganese transport in via proton symport | Mn2+ [extracellular] + H+ [extracellular] -> Mn2+ [cytosol] + H+ [cytosol] | several | 2.A.55.-.- | 999378_._3_._peg_._2081 or 999378_._3_._peg_._2511 or 999378_._3_._peg_._34 | -
rxn10474_c: cobalt transport in/out via permease (no H+) | Co2+ [cytosol] <-> Co2+ [extracellular] | several | - | 999378_._3_._peg_._2056 or 999378_._3_._peg_._32 or 999378_._3_._peg_._800 or 999378_._3_._peg_._989 | -
rxn05504_c: arsenobetaine transport in via ABC system | H2O [cytosol] + ATP [cytosol] + ARSENOBETAINE [extracellular] -> ADP [cytosol] + Phosphate [cytosol] + H+ [cytosol] + ARSENOBETAINE [cytosol] | several | - | (999378_._3_._peg_._2247 or 999378_._3_._peg_._2715) and (999378_._3_._peg_._2248 or 999378_._3_._peg_._2715) and (999378_._3_._peg_._2249 or 999378_._3_._peg_._2714) | -
rxn05613_c: L-methionine S-oxide transport via ABC system | H2O [cytosol] + ATP [cytosol] + L-Methionine S-oxide [extracellular] -> ADP [cytosol] + Phosphate [cytosol] + H+ [cytosol] + L-Methionine S-oxide [cytosol] | several | - | (999378_._3_._peg_._1309 or 999378_._3_._peg_._1310 or 999378_._3_._peg_._480) and 999378_._3_._peg_._1312 | -
rxn10343_c: Mercury (Hg+2) ABC transporter | H2O [cytosol] + ATP [cytosol] + Hg2+ [cytosol] -> ADP [cytosol] + Phosphate [cytosol] + H+ [cytosol] + Hg2+ [extracellular] | several | - | 999378_._3_._peg_._112 or 999378_._3_._peg_._1887 or 999378_._3_._peg_._67 | -
rxn05544_c: oligopeptide-transporting ATPase | H2O [cytosol] + ATP [cytosol] + Ala-Leu [extracellular] -> ADP [cytosol] + Phosphate [cytosol] + H+ [cytosol] + Ala-Leu [cytosol] | several | 3.6.3.23, 3.A.1.5.- | (999378_._3_._peg_._1751 or 999378_._3_._peg_._2020 or 999378_._3_._peg_._2159) or (999378_._3_._peg_._1749 or 999378_._3_._peg_._2023 or 999378_._3_._peg_._2161) or (999378_._3_._peg_._1752 or 999378_._3_._peg_._2021 or 999378_._3_._peg_._2160) or (999378_._3_._peg_._1338 or 999378_._3_._peg_._168 or 999378_._3_._peg_._1748 or 999378_._3_._peg_._2061 or 999378_._3_._peg_._2163 or 999378_._3_._peg_._2932 or 999378_._3_._peg_._305) | -
rxn05599_c: cysteate transport via ABC system | H2O [cytosol] + ATP [cytosol] + L-Cysteate [extracellular] -> ADP [cytosol] + Phosphate [cytosol] + H+ [cytosol] + L-Cysteate [cytosol] | several | - | 999378_._3_._peg_._2550 | -
rxn05537_c: oligopeptide-transporting ATPase | H2O [cytosol] + ATP [cytosol] + gly-asp-L [extracellular] -> ADP [cytosol] + Phosphate [cytosol] + H+ [cytosol] + gly-asp-L [cytosol] | several | 3.6.3.23 | (999378_._3_._peg_._1751 or 999378_._3_._peg_._2020 or 999378_._3_._peg_._2159) or (999378_._3_._peg_._1749 or 999378_._3_._peg_._2023 or 999378_._3_._peg_._2161) or (999378_._3_._peg_._1752 or 999378_._3_._peg_._2021 or 999378_._3_._peg_._2160) or (999378_._3_._peg_._1338 or 999378_._3_._peg_._168 or 999378_._3_._peg_._1748 or 999378_._3_._peg_._2061 or 999378_._3_._peg_._2163 or 999378_._3_._peg_._2932 or 999378_._3_._peg_._305) | -
rxn05620_c: MOPS transport via ABC system | H2O [cytosol] + ATP [cytosol] + MOPS [extracellular] -> ADP [cytosol] + Phosphate [cytosol] + H+ [cytosol] + MOPS [cytosol] | several | - | 999378_._3_._peg_._2550 | -
rxn10806_c: cytochrome oxidase bd (menaquinol-8: 2 protons) | 0.5 O2 [cytosol] + 2 H+ [cytosol] + Menaquinol 8 [cytosol] -> H2O [cytosol] + 2 H+ [extracellular] + Menaquinone 8 [cytosol] | several | - | (999378_._3_._peg_._14 or 999378_._3_._peg_._15 or 999378_._3_._peg_._2310) or (999378_._3_._peg_._14 or 999378_._3_._peg_._15 or 999378_._3_._peg_._2309) | -
rxn05192_c: Crotono-betaine ABC transport | H2O [cytosol] + ATP [cytosol] + crotonobetaine [extracellular] -> ADP [cytosol] + Phosphate [cytosol] + H+ [cytosol] + crotonobetaine [cytosol] | several | - | (999378_._3_._peg_._2247 or 999378_._3_._peg_._2715) and (999378_._3_._peg_._2248 or 999378_._3_._peg_._2715) and (999378_._3_._peg_._2249 or 999378_._3_._peg_._2714) | -
rxn05656_c: sulfoacetate transport via ABC system | H2O [cytosol] + ATP [cytosol] + Sulfoacetate [extracellular] -> ADP [cytosol] + Phosphate [cytosol] + H+ [cytosol] + Sulfoacetate [cytosol] | several | - | 999378_._3_._peg_._2550 | -
rxn05538_c: Dipeptide transport via ABC system (gly-pro-L) | H2O [cytosol] + ATP [cytosol] + gly-pro-L [extracellular] -> ADP [cytosol] + Phosphate [cytosol] + H+ [cytosol] + gly-pro-L [cytosol] | several | 3.A.1.5.- | (999378_._3_._peg_._1751 or 999378_._3_._peg_._2020 or 999378_._3_._peg_._2159) or (999378_._3_._peg_._1749 or 999378_._3_._peg_._2023 or 999378_._3_._peg_._2161) or (999378_._3_._peg_._1752 or 999378_._3_._peg_._2021 or 999378_._3_._peg_._2160) or (999378_._3_._peg_._1338 or 999378_._3_._peg_._168 or 999378_._3_._peg_._1748 or 999378_._3_._peg_._2061 or 999378_._3_._peg_._2163 or 999378_._3_._peg_._2932 or 999378_._3_._peg_._305) | -
rxn10174_c: maltohexaose transport via ABC system | H2O [cytosol] + ATP [cytosol] + Maltohexaose [extracellular] -> ADP [cytosol] + Phosphate [cytosol] + H+ [cytosol] + Maltohexaose [cytosol] | several | - | 999378_._3_._peg_._1119 | -
rxn12849_c: Gly-Leu ABC transporters | H2O [cytosol] + ATP [cytosol] + Gly-Leu [extracellular] -> ADP [cytosol] + Phosphate [cytosol] + H+ [cytosol] + Gly-Leu [cytosol] | several | 3.A.1.5.- | (999378_._3_._peg_._1751 or 999378_._3_._peg_._2020 or 999378_._3_._peg_._2159) or (999378_._3_._peg_._1749 or 999378_._3_._peg_._2023 or 999378_._3_._peg_._2161) or (999378_._3_._peg_._1752 or 999378_._3_._peg_._2021 or 999378_._3_._peg_._2160) or (999378_._3_._peg_._1338 or 999378_._3_._peg_._168 or 999378_._3_._peg_._1748 or 999378_._3_._peg_._2061 or 999378_._3_._peg_._2163 or 999378_._3_._peg_._2932 or 999378_._3_._peg_._305) | -
rxn05149_c: ABC-type manganese permease complex | H2O [cytosol] + ATP [cytosol] + Mn2+ [extracellular] -> ADP [cytosol] + Phosphate [cytosol] + Mn2+ [cytosol] + H+ [cytosol] | several | 3.6.3.35, 3.A.1.15.-, 7.2.2.c | 999378_._3_._peg_._2520 and 999378_._3_._peg_._2521 and 999378_._3_._peg_._2522 | -
rxn05468_c: O2 transport via diffusion | O2 [extracellular] <-> O2 [cytosol] | several | - | - | -
rxn05534_c: Dipeptide transport via ABC system (gly-glu) | H2O [cytosol] + ATP [cytosol] + gly-glu-L [extracellular] -> ADP [cytosol] + Phosphate [cytosol] + H+ [cytosol] + gly-glu-L [cytosol] | several | - | (999378_._3_._peg_._1751 or 999378_._3_._peg_._2020 or 999378_._3_._peg_._2159) or (999378_._3_._peg_._1749 or 999378_._3_._peg_._2023 or 999378_._3_._peg_._2161) or (999378_._3_._peg_._1752 or 999378_._3_._peg_._2021 or 999378_._3_._peg_._2160) or (999378_._3_._peg_._1338 or 999378_._3_._peg_._168 or 999378_._3_._peg_._1748 or 999378_._3_._peg_._2061 or 999378_._3_._peg_._2163 or 999378_._3_._peg_._2932 or 999378_._3_._peg_._305) | -
rxn05621_c: methanesulfonate transport via ABC system | H2O [cytosol] + ATP [cytosol] + methanesulfonate [extracellular] -> ADP [cytosol] + Phosphate [cytosol] + H+ [cytosol] + methanesulfonate [cytosol] | several | - | 999378_._3_._peg_._2550 | -
rxn05540_c: oligopeptide-transporting ATPase | H2O [cytosol] + ATP [cytosol] + Ala-Gln [extracellular] -> ADP [cytosol] + Phosphate [cytosol] + H+ [cytosol] + Ala-Gln [cytosol] | several | 3.6.3.23, 3.A.1.5.- | (999378_._3_._peg_._1751 or 999378_._3_._peg_._2020 or 999378_._3_._peg_._2159) or (999378_._3_._peg_._1749 or 999378_._3_._peg_._2023 or 999378_._3_._peg_._2161) or (999378_._3_._peg_._1752 or 999378_._3_._peg_._2021 or 999378_._3_._peg_._2160) or (999378_._3_._peg_._1338 or 999378_._3_._peg_._168 or 999378_._3_._peg_._1748 or 999378_._3_._peg_._2061 or 999378_._3_._peg_._2163 or 999378_._3_._peg_._2932 or 999378_._3_._peg_._305) | -
rxn05197_c: Uracil permease | H+ [extracellular] + Uracil [extracellular] <-> H+ [cytosol] + Uracil [cytosol] | several | 2.A.40.-.- | 999378_._3_._peg_._1598 | -
rxn05155_c: ATP phosphohydrolase (polar-amino-acid-importing) | H2O [cytosol] + ATP [cytosol] + L-Glutamine [extracellular] -> ADP [cytosol] + Phosphate [cytosol] + L-Glutamine [cytosol] + H+ [cytosol] | several | 3.6.3.21, 7.4.2.1 | 999378_._3_._peg_._2104 or 999378_._3_._peg_._2982 | -
rxn05536_c: Dipeptide transport via ABC system (met-ala) | H2O [cytosol] + ATP [cytosol] + met-L-ala-L [extracellular] -> ADP [cytosol] + Phosphate [cytosol] + H+ [cytosol] + met-L-ala-L [cytosol] | several | 3.A.1.5.- | (999378_._3_._peg_._1751 or 999378_._3_._peg_._2020 or 999378_._3_._peg_._2159) or (999378_._3_._peg_._1749 or 999378_._3_._peg_._2023 or 999378_._3_._peg_._2161) or (999378_._3_._peg_._1752 or 999378_._3_._peg_._2021 or 999378_._3_._peg_._2160) or (999378_._3_._peg_._1338 or 999378_._3_._peg_._168 or 999378_._3_._peg_._1748 or 999378_._3_._peg_._2061 or 999378_._3_._peg_._2163 or 999378_._3_._peg_._2932 or 999378_._3_._peg_._305) | -
rxn05546_c: Dipeptide transport via ABC system (gly-asn) | H2O [cytosol] + ATP [cytosol] + gly-asn-L [extracellular] -> ADP [cytosol] + Phosphate [cytosol] + H+ [cytosol] + gly-asn-L [cytosol] | several | 3.A.1.5.- | (999378_._3_._peg_._1751 or 999378_._3_._peg_._2020 or 999378_._3_._peg_._2159) or (999378_._3_._peg_._1749 or 999378_._3_._peg_._2023 or 999378_._3_._peg_._2161) or (999378_._3_._peg_._1752 or 999378_._3_._peg_._2021 or 999378_._3_._peg_._2160) or (999378_._3_._peg_._1338 or 999378_._3_._peg_._168 or 999378_._3_._peg_._1748 or 999378_._3_._peg_._2061 or 999378_._3_._peg_._2163 or 999378_._3_._peg_._2932 or 999378_._3_._peg_._305) | -
rxn05206_c: Potassium uptake | K+ [extracellular] <-> K+ [cytosol] | several | 1.A.1.-.- | 999378_._3_._peg_._865 | -
rxn05543_c: oligopeptide-transporting ATPase | H2O [cytosol] + ATP [cytosol] + Ala-His [extracellular] -> ADP [cytosol] + Phosphate [cytosol] + H+ [cytosol] + Ala-His [cytosol] | several | 3.6.3.23, 3.A.1.5.- | (999378_._3_._peg_._1751 or 999378_._3_._peg_._2020 or 999378_._3_._peg_._2159) or (999378_._3_._peg_._1749 or 999378_._3_._peg_._2023 or 999378_._3_._peg_._2161) or (999378_._3_._peg_._1752 or 999378_._3_._peg_._2021 or 999378_._3_._peg_._2160) or (999378_._3_._peg_._1338 or 999378_._3_._peg_._168 or 999378_._3_._peg_._1748 or 999378_._3_._peg_._2061 or 999378_._3_._peg_._2163 or 999378_._3_._peg_._2932 or 999378_._3_._peg_._305) | -
rxn05177_c: thiamine transport via ABC system | H2O [cytosol] + ATP [cytosol] + Thiamin [extracellular] -> ADP [cytosol] + Phosphate [cytosol] + H+ [cytosol] + Thiamin [cytosol] | several | 7.6.2.p | 999378_._3_._peg_._310 and 999378_._3_._peg_._311 | -
rxn05593_c: Myo-inositol transporter 1 | H+ [extracellular] + L-Inositol [extracellular] <-> H+ [cytosol] + L-Inositol [cytosol] | several | - | 999378_._3_._peg_._1901 or 999378_._3_._peg_._216 | -
rxn05467_c: CO2 transporter via diffusion | CO2 [extracellular] <-> CO2 [cytosol] | several | - | - | -
rxn10124_c: NADH dehydrogenase (demethylmenaquinone-8 & 2.8 protons) | NAD [cytosol] + 2.8 H+ [extracellular] + 2-Demethylmenaquinol 8 [cytosol] -> NADH [cytosol] + 3.8 H+ [cytosol] + 2-Demethylmenaquinone 8 [cytosol] | several | 1.6.5.3 | - | -
rxn05514_c: calcium transport in/out via proton antiporter | Ca2+ [extracellular] + H+ [cytosol] -> Ca2+ [cytosol] + H+ [extracellular] | several | 2.A.19.-.- | - | -
rxn05663_c: L-tryptophan transport in via proton symport | L-Tryptophan [extracellular] + H+ [extracellular] -> L-Tryptophan [cytosol] + H+ [cytosol] | several | 2.A.3.1.- | - | -
rxn10161_c: Octadecanoate transport via proton symport | H+ [extracellular] + ocdca [extracellular] -> H+ [cytosol] + ocdca [cytosol] | several | - | - | -
rxn05255_c: folate transport via proton simport | H+ [extracellular] + Folate [extracellular] -> H+ [cytosol] + Folate [cytosol] | several | - | - | -
rxn05168_c: nonpolar-amino-acid-transporting ATPase | H2O [cytosol] + ATP [cytosol] + L-Valine [extracellular] -> ADP [cytosol] + Phosphate [cytosol] + H+ [cytosol] + L-Valine [cytosol] | several | 3.6.3.22 | - | -
rxn05154_c: ATP phosphohydrolase (polar-amino-acid-importing) | H2O [cytosol] + ATP [cytosol] + L-Arginine [extracellular] -> ADP [cytosol] + Phosphate [cytosol] + L-Arginine [cytosol] + H+ [cytosol] | several | 3.6.3.21, 3.A.1.3.- | - | -
rxn10473_c: chlorideion transport out via diffusion | Cl- [extracellular] -> Cl- [cytosol] | several | - | - | -
rxn10180_c: Pantothenate sodium symporter | PAN [extracellular] + Na+ [extracellular] -> PAN [cytosol] + Na+ [cytosol] | several | - | - | -
rxn05651_c: sulfate transport in via proton symport | Sulfate [extracellular] + H+ [extracellular] -> Sulfate [cytosol] + H+ [cytosol] | several | 2.A.53.-.- | - | -
rxn12664_c: Menaquinone transport | Menaquinone 7 [extracellular] -> Menaquinone 7 [cytosol] | several | - | - | -
rxn05148_c: Heme transport via ABC system | H2O [cytosol] + ATP [cytosol] + Heme [extracellular] -> ADP [cytosol] + Phosphate [cytosol] + Heme [cytosol] + H+ [cytosol] | several | - | - | -
rxn05179_c: nonpolar-amino-acid-transporting ATPase | H2O [cytosol] + ATP [cytosol] + L-Isoleucine [extracellular] -> ADP [cytosol] + Phosphate [cytosol] + H+ [cytosol] + L-Isoleucine [cytosol] | several | 3.6.3.22 | - | -
rxn05175_c: spermidine transport via ABC system | H2O [cytosol] + ATP [cytosol] + Spermidine [extracellular] -> ADP [cytosol] + Phosphate [cytosol] + H+ [cytosol] + Spermidine [cytosol] | several | 3.6.3.31 | - | -
rxn10181_c: NMN permease | Nicotinamide ribonucleotide [extracellular] -> Nicotinamide ribonucleotide [cytosol] | several | - | - | -
rxn10481_c: Copper transport via ABC system | H2O [cytosol] + ATP [cytosol] + Cu2+ [extracellular] -> ADP [cytosol] + Phosphate [cytosol] + Cu2+ [cytosol] + H+ [cytosol] | several | - | 999378_._3_._peg_._112 or 999378_._3_._peg_._1887 or 999378_._3_._peg_._67 | -
rxn05528_c: Copper-transporting ATPase | H2O [cytosol] + ATP [cytosol] + Cu2+ [cytosol] -> ADP [cytosol] + Phosphate [cytosol] + Cu2+ [extracellular] + H+ [cytosol] | several | 3.6.3.-, 3.6.3.4, 3.A.3.-.- | 999378_._3_._peg_._112 or 999378_._3_._peg_._1887 or 999378_._3_._peg_._67 | -
rxn10571_c: Mg2+-importing ATPase | H2O [cytosol] + ATP [cytosol] + Mg [extracellular] -> ADP [cytosol] + Phosphate [cytosol] + H+ [cytosol] + Mg [cytosol] | several | 3.6.3.2, 7.2.2.m | - | -
rxn05616_c: magnesium transport in/out via permease (no H+) | Mg [cytosol] <-> Mg [extracellular] | several | 1.A.35.-.- | 999378_._3_._peg_._2056 or 999378_._3_._peg_._32 or 999378_._3_._peg_._800 or 999378_._3_._peg_._989 | -
rxn05160_c: monosaccharide-transporting ATPase | H2O [cytosol] + ATP [cytosol] + D-Ribose [extracellular] -> ADP [cytosol] + Phosphate [cytosol] + H+ [cytosol] + D-Ribose [cytosol] | several | 3.6.3.17 | 999378_._3_._peg_._323 and 999378_._3_._peg_._324 and 999378_._3_._peg_._325 | -
rxn05644_c: D-ribose transport out via ABC system | H2O [cytosol] + ATP [cytosol] + D-Ribose [cytosol] -> ADP [cytosol] + Phosphate [cytosol] + H+ [cytosol] + D-Ribose [extracellular] | several | 3.A.1.2.- | 999378_._3_._peg_._323 and 999378_._3_._peg_._324 and 999378_._3_._peg_._325 | -